Valine, leucine and isoleucine degradation in Lacticaseibacillus rhamnosus R0011
Subsystem of Lactobacillus rhamnosus R0011 (Tjmoutinho/Lactobacillus), a genome-scale metabolic model of Lacticaseibacillus rhamnosus R0011. It holds 4 reactions and 2 genes.
The model file names no subsystems; reactions are grouped by the subsystem or pathway that their identifiers have in BiGG, VMH, KEGG or MetaCyc, so a group may be only a fragment of its pathway.

- 2-Oxoglutarate + L-Isoleucine <-> L-Glutamate + 3MOP in the cytosol. L-Isoleucine:2-oxoglutarate aminotransferase (EC 2.6.1.42), encoded by 880592_._5_._peg_._2519.
- 2-Oxoglutarate + L-Valine <-> L-Glutamate + 3-Methyl-2-oxobutanoate in the cytosol. L-Valine:2-oxoglutarate aminotransferase (EC 2.6.1.42, 2.6.1.6), encoded by 880592_._5_._peg_._2519.
- 2-Oxoglutarate + L-Leucine <-> L-Glutamate + 4MOP in the cytosol. L-Leucine:2-oxoglutarate aminotransferase (EC 2.6.1.42, 2.6.1.6, 2.6.1.67), encoded by 880592_._5_._peg_._2519.
- Acetyl-CoA + Propionyl-CoA <-> CoA + 2-Methylacetoacetyl-CoA in the cytosol. acetyl-CoA:propanoyl-CoA 2-C-acetyltransferase (EC 2.3.1.16, 2.3.1.9), encoded by 880592_._5_._peg_._927.